Pathway: Pyrimidine metabolism - Pseudonocardia sp. DSM 110487
KEGG pathway psds00240
Organism: Pseudonocardia sp. DSM 110487 (Prokaryotes > Bacteria > Actinomycetota > Pseudonocardia)
The steps and any description are KEGG's general ones. This genome's genes are matched to them by orthology.
Only part of this genome's gene assignments is listed here.
Class: Metabolism > Nucleotide metabolism

[Pyrimidine deoxyribonucleotide biosynthesis, UDP => dTTP (module M00938, complete in this genome)]
Step 1: UDP => dUDP. dUDP + Thioredoxin disulfide + H2O <=> Thioredoxin + UDP (R02018, EC 1.17.4.1). Catalysed by ribonucleoside-diphosphate reductase alpha chain: K1T35_31365; ribonucleoside-diphosphate reductase beta chain: K1T35_43475.
Step 2: dUDP <=> dUTP. ATP + dUDP <=> ADP + dUTP (R02331, EC 2.7.4.6). Catalysed by nucleoside-diphosphate kinase: ndk (K1T35_10190).
Step 3: dUTP => dUMP. dUTP + H2O <=> dUMP + Diphosphate (R02100, EC 3.6.1.23). Catalysed by dUTP diphosphatase: dut (K1T35_15640).
Step 4: dUMP => dTMP. dUMP + 5,10-Methylenetetrahydrofolate <=> Dihydrofolate + dTMP (R02101, EC 2.1.1.45). Catalysed by thymidylate synthase: K1T35_33095. Alternatively: 5,10-Methylenetetrahydrofolate + dUMP + NADPH + H+ <=> Tetrahydrofolate + dTMP + NADP+ (R06613, EC 2.1.1.148). Catalysed by thymidylate synthase (FAD): thyX (K1T35_31925).
Step 5: dTMP => dTDP. ATP + dTMP <=> ADP + dTDP (R02094, EC 2.7.4.9). Catalysed by dTMP kinase: K1T35_41805, K1T35_46225.
Step 6: dTDP <=> dTTP. ATP + dTDP <=> ADP + dTTP (R02093, EC 2.7.4.6). Catalysed by nucleoside-diphosphate kinase: ndk.

[Pyrimidine ribonucleotide biosynthesis, UMP => UDP/UTP,CDP/CTP (module M00052, complete in this genome)]
Step 1: UMP <=> UDP. ATP + UMP <=> ADP + UDP (R00158, EC 2.7.4.22). Catalysed by uridylate kinase: pyrH (K1T35_32605).
Step 2: UDP <=> UTP. ATP + UDP <=> ADP + UTP (R00156, EC 2.7.4.6). Catalysed by nucleoside-diphosphate kinase: ndk.
Step 3: UTP => CTP. ATP + UTP + Ammonia <=> ADP + Orthophosphate + CTP (R00571, EC 6.3.4.2). Catalysed by CTP synthase: K1T35_16495. Alternatively: ATP + UTP + L-Glutamine + H2O <=> ADP + Orthophosphate + CTP + L-Glutamate (R00573, EC 6.3.4.2). Catalysed by CTP synthase: K1T35_16495.
Step 4: CTP <=> CDP. ATP + CDP <=> ADP + CTP (R00570, EC 2.7.4.6). Catalysed by nucleoside-diphosphate kinase: ndk.

[Deoxyribonucleotide biosynthesis, ADP/GDP/CDP/UDP => dATP/dGTP/dCTP/dUTP (module M00053, complete in this genome)]
Step 1: ADP => dADP. dADP + Thioredoxin disulfide + H2O <=> Thioredoxin + ADP (R02017, EC 1.17.4.1). Catalysed by ribonucleoside-diphosphate reductase alpha chain: K1T35_31365; ribonucleoside-diphosphate reductase beta chain: K1T35_43475.
Step 2: dADP => dATP. ATP + dADP <=> ADP + dATP (R01137, EC 2.7.4.6). Catalysed by nucleoside-diphosphate kinase: ndk.
Step 3: New starting compound: GDP => dGDP. dGDP + Thioredoxin disulfide + H2O <=> GDP + Thioredoxin (R02019, EC 1.17.4.1). Catalysed by ribonucleoside-diphosphate reductase alpha chain: K1T35_31365; ribonucleoside-diphosphate reductase beta chain: K1T35_43475.
Step 4: dGDP => dGTP. ATP + dGDP <=> ADP + dGTP (R01857, EC 2.7.4.6). Catalysed by nucleoside-diphosphate kinase: ndk.
Step 5: New starting compound: CDP => dCDP. dCDP + Thioredoxin disulfide + H2O <=> Thioredoxin + CDP (R02024, EC 1.17.4.1). Catalysed by ribonucleoside-diphosphate reductase alpha chain: K1T35_31365; ribonucleoside-diphosphate reductase beta chain: K1T35_43475.
Step 6: dCDP <=> dCTP. ATP + dCDP <=> ADP + dCTP (R02326, EC 2.7.4.6). Catalysed by nucleoside-diphosphate kinase: ndk.
Step 7: New starting compound: UDP => dUDP. Reaction R02018 (K1T35_31365, K1T35_43475), as in step 1 of module M00938.
Step 8: dUDP <=> dUTP. Reaction R02331 (ndk), as in step 2 of module M00938.

[De novo pyrimidine biosynthesis, glutamine (+ PRPP) => UMP (module M00051, partly present)]
Step 1: L-Glutamine => Carbamoyl phosphate. 2 ATP + L-Glutamine + HCO3- + H2O <=> 2 ADP + Orthophosphate + L-Glutamate + Carbamoyl phosphate (R00575, EC 6.3.5.5). Catalysed by carbamoyl-phosphate synthase large subunit: carB (K1T35_22705); carbamoyl-phosphate synthase small subunit: carA (K1T35_22700).
Step 2: Carbamoyl phosphate => N-Carbamoyl-L-aspartate. Carbamoyl phosphate + L-Aspartate <=> Orthophosphate + N-Carbamoyl-L-aspartate (R01397, EC 2.1.3.2). Catalysed by aspartate carbamoyltransferase catalytic subunit: K1T35_22690.
Step 3: N-Carbamoyl-L-aspartate <=> (S)-Dihydroorotate. (S)-Dihydroorotate + H2O <=> N-Carbamoyl-L-aspartate (R01993, EC 3.5.2.3). Catalysed by dihydroorotase: K1T35_22695.
Step 4: (S)-Dihydroorotate <=> Orotate. (S)-Dihydroorotate + NAD+ <=> Orotate + H+ + NADH (R01869, EC 1.3.1.14). Catalysed by dihydroorotate dehydrogenase (NAD+) catalytic subunit: K1T35_22790.
Step 5: Orotate + 5-Phospho-alpha-D-ribose 1-diphosphate <=> Orotidine 5'-phosphate. Orotidine 5'-phosphate + Diphosphate <=> Orotate + 5-Phospho-alpha-D-ribose 1-diphosphate (R01870, EC 2.4.2.10). Catalysed by orotate phosphoribosyltransferase: K1T35_01650, pyrE (K1T35_46535).
Step 6: Orotidine 5'-phosphate => UMP. Orotidine 5'-phosphate <=> UMP + CO2 (R00965, EC 4.1.1.23). Catalysed by orotidine-5'-phosphate decarboxylase: pyrF (K1T35_22710).

[Pyrimidine degradation, uracil => beta-alanine, thymine => 3-aminoisobutanoate (module M00046, partly present)]
Step 1: Uracil <=> 5,6-Dihydrouracil. Reaction R00978 or R00977.
Step 2: 5,6-Dihydrouracil <=> 3-Ureidopropionate. 5,6-Dihydrouracil + H2O <=> 3-Ureidopropionate (R02269, EC 3.5.2.2). Catalysed by dihydropyrimidinase: hydA (K1T35_36690), hydA (K1T35_41525).
Step 3: 3-Ureidopropionate => beta-Alanine. 3-Ureidopropionate + H2O <=> beta-Alanine + CO2 + Ammonia (R00905, EC 3.5.1.6). Catalysed by beta-ureidopropionase: K1T35_41515; beta-ureidopropionase / N-carbamoyl-L-amino-acid hydrolase: K1T35_18975, K1T35_19845, K1T35_29960.
Step 4: New starting compound: Thymine <=> (R)-5,6-Dihydrothymine. Reaction R01415 or R11026.
Step 5: (R)-5,6-Dihydrothymine <=> (R)-3-Ureidoisobutyrate. (R)-5,6-Dihydrothymine + H2O <=> (R)-3-Ureidoisobutyrate (R03055, EC 3.5.2.2). Catalysed by dihydropyrimidinase: hydA.
Step 6: (R)-3-Ureidoisobutyrate => (R)-3-Amino-2-methylpropanoate. (R)-3-Ureidoisobutyrate + H2O <=> (R)-3-Amino-2-methylpropanoate + CO2 + Ammonia (R04666, EC 3.5.1.6). Catalysed by beta-ureidopropionase: K1T35_41515; beta-ureidopropionase / N-carbamoyl-L-amino-acid hydrolase: K1T35_18975, K1T35_19845, K1T35_29960.

[Further reactions]
(Z)-3-Ureidoacrylate peracid => (Z)-3-Peroxyaminoacrylate. (Z)-3-Ureidoacrylate peracid + H2O <=> (Z)-3-Peroxyaminoacrylate + Carbamate (R09947, EC 3.5.1.110). Catalysed by ureidoacrylate peracid hydrolase: K1T35_01100.
Uracil => UMP. UMP + Diphosphate <=> Uracil + 5-Phospho-alpha-D-ribose 1-diphosphate (R00966, EC 2.4.2.9). Catalysed by uracil phosphoribosyltransferase: upp (K1T35_42265); pyrimidine operon attenuation protein / uracil phosphoribosyltransferase: pyrR (K1T35_22685).
UMP => Uridine. UMP + H2O <=> Uridine + Orthophosphate (R00963, EC 3.1.3.5). Catalysed by 5'-nucleotidase: K1T35_19220; 5'-nucleotidase: K1T35_38145; 5'/3'-nucleotidase: K1T35_25050, K1T35_45765.
Uracil <=> Pseudouridine 5'-phosphate. Uracil + D-Ribose 5-phosphate <=> Pseudouridine 5'-phosphate + H2O (R01055, EC 4.2.1.70). Catalysed by pseudouridylate synthase: K1T35_14885.
Uridine => Uracil. Uridine + H2O <=> Uracil + D-Ribose (R01080, EC 3.2.2.3). Catalysed by inosine/uridine nucleosidase: K1T35_03950.
dUMP => dUDP. ATP + dUMP <=> ADP + dUDP (R02098, EC 2.7.4.9). Catalysed by dTMP kinase: K1T35_41805, K1T35_46225.
dUMP => Deoxyuridine. dUMP + H2O <=> Deoxyuridine + Orthophosphate (R02102, EC 3.1.3.5). Catalysed by 5'-nucleotidase: K1T35_19220; 5'-nucleotidase: K1T35_38145; 5'/3'-nucleotidase: K1T35_25050, K1T35_45765.
Deoxyuridine <=> Uracil. Deoxyuridine + Orthophosphate <=> Uracil + 2-Deoxy-D-ribose 1-phosphate (R02484, EC 2.4.2.4). Catalysed by thymidine phosphorylase: K1T35_42450.
dTMP => Thymidine. dTMP + H2O <=> Thymidine + Orthophosphate (R01569, EC 3.1.3.5). Catalysed by 5'-nucleotidase: K1T35_19220; 5'-nucleotidase: K1T35_38145; 5'/3'-nucleotidase: K1T35_25050, K1T35_45765.
Thymidine <=> Thymine + 2-Deoxy-D-ribose 1-phosphate. Thymidine + Orthophosphate <=> Thymine + 2-Deoxy-D-ribose 1-phosphate (R01570, EC 2.4.2.4). Catalysed by thymidine phosphorylase: K1T35_42450.
Ureidoacrylate => Aminoacrylate + Carbamate. Ureidoacrylate + H2O <=> Aminoacrylate + Carbamate (R09980, EC 3.5.1.110). Catalysed by ureidoacrylate peracid hydrolase: K1T35_01100.
Cytosine => Uracil. Cytosine + H2O <=> Uracil + Ammonia (R00974, EC 3.5.4.1). Catalysed by cytosine/creatinine deaminase: K1T35_03650; cytosine/creatinine deaminase: K1T35_43050.
CMP => Cytidine. CMP + H2O <=> Cytidine + Orthophosphate (R00511, EC 3.1.3.5). Catalysed by 5'-nucleotidase: K1T35_19220; 5'-nucleotidase: K1T35_38145; 5'/3'-nucleotidase: K1T35_25050, K1T35_45765.
CMP <=> CDP. ATP + CMP <=> ADP + CDP (R00512, EC 2.7.4.25). Catalysed by CMP/dCMP kinase: cmk (K1T35_16615).
dCMP => Deoxycytidine. dCMP + H2O <=> Deoxycytidine + Orthophosphate (R01664, EC 3.1.3.5). Catalysed by 5'-nucleotidase: K1T35_19220; 5'-nucleotidase: K1T35_38145; 5'/3'-nucleotidase: K1T35_25050, K1T35_45765.
dCMP <=> dCDP. ATP + dCMP <=> ADP + dCDP (R01665, EC 2.7.4.25). Catalysed by CMP/dCMP kinase: cmk.
2'-Deoxy-5-hydroxymethylcytidine-5'-diphosphate => 2'-Deoxy-5-hydroxymethylcytidine-5'-triphosphate. 2'-Deoxy-5-hydroxymethylcytidine-5'-diphosphate + ATP <=> 2'-Deoxy-5-hydroxymethylcytidine-5'-triphosphate + ADP (R00139, EC 2.7.4.6). Catalysed by nucleoside-diphosphate kinase: ndk.
Deoxycytidine => Deoxyuridine. Deoxycytidine + H2O <=> Deoxyuridine + Ammonia (R02485, EC 3.5.4.5). Catalysed by cytidine deaminase: K1T35_21145, K1T35_42455.
dCTP => dUTP. dCTP + H2O <=> dUTP + Ammonia (R02325, EC 3.5.4.13). Catalysed by dCTP deaminase: dcd (K1T35_46675).
Cytidine => Uridine. Cytidine + H2O <=> Uridine + Ammonia (R01878, EC 3.5.4.5). Catalysed by cytidine deaminase: K1T35_21145, K1T35_42455.
5-Methylcytosine => Thymine. 5-Methylcytosine + H2O <=> Thymine + Ammonia (R01411, EC 3.5.4.1). Catalysed by cytosine/creatinine deaminase: K1T35_03650; cytosine/creatinine deaminase: K1T35_43050.
3'-UMP => Uridine. 3'-UMP + H2O <=> Uridine + Orthophosphate (R01877, EC 3.1.3.6). Catalysed by 5'/3'-nucleotidase: K1T35_25050, K1T35_45765.
3'-CMP => Cytidine. 3'-CMP + H2O <=> Cytidine + Orthophosphate (R02370, EC 3.1.3.6). Catalysed by 5'/3'-nucleotidase: K1T35_25050, K1T35_45765.

[Modules complete in this genome]
Pyrimidine ribonucleotide biosynthesis, UMP => UDP/UTP,CDP/CTP (M00052)
Deoxyribonucleotide biosynthesis, ADP/GDP/CDP/UDP => dATP/dGTP/dCTP/dUTP (M00053)
Pyrimidine deoxyribonucleotide biosynthesis, UDP => dTTP (M00938)
